Lactobacillus casei LOCK919 (Tjmoutinho/Lactobacillus): Methane metabolism
Organism: Lacticaseibacillus casei LOCK919
4 reactions and 8 genes.
The model file names no subsystems; reactions are grouped by the subsystem or pathway that their identifiers have in BiGG, VMH, KEGG or MetaCyc, so a group may be only a fragment of its pathway.

1. D-arabino-hex-3-ulose-6-phosphate isomerase, EC 5.3.1.27
   D-arabino-6-Phospho-hex-3-ulose <-> D-fructose-6-phosphate  (cytosol)
   Genes: 1318635_._3_._peg_._474

2. ATP:D-fructose-6-phosphate 1-phosphotransferase, EC 2.7.1.11
   ATP + D-fructose-6-phosphate <-> ADP + H+ + D-fructose-1,6-bisphosphate  (cytosol)
   Genes: 1318635_._3_._peg_._1494 or 1318635_._3_._peg_._1340

3. D-Fructose-1,6-bisphosphate 1-phosphohydrolase, EC 3.1.3.11
   H2O + D-fructose-1,6-bisphosphate -> Phosphate + D-fructose-6-phosphate  (cytosol)
   Genes: 1318635_._3_._peg_._2152 or 1318635_._3_._peg_._1343

4. D-fructose-1,6-bisphosphate D-glyceraldehyde-3-phosphate-lyase (glycerone-phosphate-forming), EC 4.1.2.13
   D-fructose-1,6-bisphosphate <-> Glycerone-phosphate + Glyceraldehyde3-phosphate  (cytosol)
   Genes: 1318635_._3_._peg_._183 or 1318635_._3_._peg_._252 or 1318635_._3_._peg_._525

Genes: 1318635_._3_._peg_._1494, 1318635_._3_._peg_._1340, 1318635_._3_._peg_._2152, 1318635_._3_._peg_._1343, 1318635_._3_._peg_._183, 1318635_._3_._peg_._252, 1318635_._3_._peg_._525, 1318635_._3_._peg_._474